Oxidative phosphorylation - Escherichia coli DH1
KEGG pathway edj00190
Organism: Escherichia coli DH1 (Prokaryotes > Bacteria > Enterobacteria > Escherichia)
Genes are placed on KEGG's reference pathway by orthology. The organism may not use every step.
Class: Metabolism > Energy metabolism

## Reactions
* Succinate + Quinone => Fumarate + Hydroquinone. Quinone + Succinate <=> Hydroquinone + Fumarate (R02164, EC 1.3.5.1). Catalysed by succinate dehydrogenase flavoprotein subunit: sdhA (ECDH1ME8569_0682); succinate dehydrogenase iron-sulfur subunit: sdhB (ECDH1ME8569_0683); succinate dehydrogenase cytochrome b subunit: sdhC (ECDH1ME8569_0680); succinate dehydrogenase membrane anchor subunit: sdhD (ECDH1ME8569_0681); succinate dehydrogenase flavoprotein subunit: frdA (ECDH1ME8569_4014); succinate dehydrogenase iron-sulfur subunit: frdB (ECDH1ME8569_4013); succinate dehydrogenase subunit C: frdC (ECDH1ME8569_4012); succinate dehydrogenase subunit D: frdD (ECDH1ME8569_4011).
* Ubiquinone + NADH + H+ => Ubiquinol + NAD+. Ubiquinone + NADH + H+ + 4 H+ <=> Ubiquinol + NAD+ + 4 H+ (R11945, EC 7.1.1.2). Catalysed by NADH-quinone oxidoreductase subunit A: nuoA (ECDH1ME8569_2225); NADH-quinone oxidoreductase subunit B: nuoB (ECDH1ME8569_2224); NADH-quinone oxidoreductase subunit E: nuoE (ECDH1ME8569_2222); NADH-quinone oxidoreductase subunit F: nuoF (ECDH1ME8569_2221); NADH-quinone oxidoreductase subunit G: nuoG (ECDH1ME8569_2220); NADH-quinone oxidoreductase subunit H: nuoH (ECDH1ME8569_2219); NADH-quinone oxidoreductase subunit I: nuoI (ECDH1ME8569_2218); NADH-quinone oxidoreductase subunit J: nuoJ (ECDH1ME8569_2217); NADH-quinone oxidoreductase subunit K: nuoK (ECDH1ME8569_2216); NADH-quinone oxidoreductase subunit L: nuoL (ECDH1ME8569_2215); NADH-quinone oxidoreductase subunit M: nuoM (ECDH1ME8569_2214); NADH-quinone oxidoreductase subunit N: nuoN (ECDH1ME8569_2213); NADH-quinone oxidoreductase subunit C/D: nuoC (ECDH1ME8569_2223).

## Other genes on the map
* ndh (ECDH1ME8569_1044): NADH dehydrogenase [K03885; EC 1.6.5.9]
* cyoE (ECDH1ME8569_0413): protoheme IX farnesyltransferase [K02257; EC 2.5.1.141]
* cyoD (ECDH1ME8569_0414): cytochrome O ubiquinol oxidase protein CyoD [K02300]
* cyoC (ECDH1ME8569_0415): cytochrome o ubiquinol oxidase subunit III [K02299]
* cyoB (ECDH1ME8569_0416): ubiquinol oxidase subunit [K02298; EC 7.1.1.3]
* cyoA (ECDH1ME8569_0417): cytochrome o ubiquinol oxidase subunit II [K02297; EC 7.1.1.3]
* cydA (ECDH1ME8569_0692): cytochrome d ubiquinol oxidase subunit I [K00425; EC 7.1.1.7]
* appC (ECDH1ME8569_0930): cytochrome bd-II oxidase, subunit I [K00425; EC 7.1.1.7]
* cydB (ECDH1ME8569_0693): cytochrome d ubiquinol oxidase subunit 2 [K00426; EC 7.1.1.7]
* appB (ECDH1ME8569_0931): cytochrome bd-II oxidase, subunit II [K00426; EC 7.1.1.7]
* ybgT (ECDH1ME8569_0694): conserved protein [K00424; EC 7.1.1.7]
* atpA (ECDH1ME8569_3622): ATP synthase subunit alpha [K02111; EC 7.1.2.2, 7.2.2.1]
* atpD (ECDH1ME8569_3620): ATP synthase subunit beta [K02112; EC 7.1.2.2, 7.2.2.1]
* atpG (ECDH1ME8569_3621): F0F1 ATP synthase subunit gamma [K02115]
* atpH (ECDH1ME8569_3623): ATP synthase subunit delta [K02113]
* atpC (ECDH1ME8569_3619): ATP synthase subunit epsilon [K02114]
* atpB (ECDH1ME8569_3626): ATP synthase subunit A [K02108]
* atpF (ECDH1ME8569_3624): ATP synthase subunit B [K02109]
* atpE (ECDH1ME8569_3625): F0F1 ATP synthase subunit C [K02110]
* ppa (ECDH1ME8569_4083): inorganic pyrophosphatase [K01507; EC 3.6.1.1]
* ppk (ECDH1ME8569_2427): polyphosphate kinase [K00937; EC 2.7.4.1]

## Modules complete in this genome
* Fumarate reductase, prokaryotes (M00150)
* Cytochrome bd ubiquinol oxidase (M00153)
* NADH:quinone oxidoreductase, prokaryotes (M00144)
* Succinate dehydrogenase, prokaryotes (M00149)
* Cytochrome o ubiquinol oxidase (M00417)
* F-type ATPase, prokaryotes and chloroplasts (M00157)
